salinosporamide A biosynthesis in Serinicoccus marinus
Subsystem of Serinicoccus-marinus (paromita98/RECONSTRUCTION-OF-GENOME-SCALE-METABOLIC-MODEL), a genome-scale metabolic model of Serinicoccus marinus. It holds 12 reactions and 3 genes.

- Phosphate + Adenosine ⇌ Adenine + Ribose 1-phosphate in the cytosol. Adenosine:phosphate alpha-D-ribosyltransferase (EC 2.4.2.1), encoded by NZ_CP043808_1_244614_243925.
- Phosphate + Deoxyadenosine ⇌ Adenine + deoxyribose-1-phosphate in the cytosol. Deoxyadenosine:orthophosphate ribosyltransferase (EC 2.4.2.1), encoded by NZ_CP043808_1_244614_243925.
- Phosphate + Deoxyguanosine ⇌ Guanine + deoxyribose-1-phosphate in the cytosol. Deoxyguanosine:orthophosphate ribosyltransferase (EC 2.4.2.2, 2.4.2.4), encoded by NZ_CP043808_1_2293569_2292340 or NZ_CP043808_1_244614_243925.
- Phosphate + Guanosine ⇌ Ribose 1-phosphate + Guanine in the cytosol. guanosine:phosphate alpha-D-ribosyltransferase (EC 2.4.2.1), encoded by NZ_CP043808_1_244614_243925.
- Phosphate + Inosine ⇌ Ribose 1-phosphate + HYXN in the cytosol. inosine:phosphate alpha-D-ribosyltransferase (EC 2.4.2.1), encoded by NZ_CP043808_1_244614_243925.
- Phosphate + Deoxyinosine ⇌ HYXN + deoxyribose-1-phosphate in the cytosol. Deoxyinosine:orthophosphate ribosyltransferase (EC 2.4.2.2, 2.4.2.4), encoded by NZ_CP043808_1_2293569_2292340 or NZ_CP043808_1_244614_243925.
- Phosphate + Deoxyuridine ⇌ Uracil + deoxyribose-1-phosphate in the cytosol. deoxyuridine:orthophosphate 2-deoxy-D-ribosyltransferase (EC 2.4.2.2, 2.4.2.4), encoded by NZ_CP043808_1_2293569_2292340 or NZ_CP043808_1_244614_243925.
- Phosphate + Nebularine ⇌ Ribose 1-phosphate + Purine in the cytosol. purine-nucleoside:phosphate ribosyltransferase (EC 2.4.2.1), encoded by NZ_CP043808_1_244614_243925.
- Chorismate → Prephenate in the cytosol. Chorismate pyruvatemutase (EC 5.4.99.5), encoded by NZ_CP043808_1_746980_748008.
- Phosphate + N-Ribosylnicotinamide → H+ + Nicotinamide + Ribose 1-phosphate in the cytosol. N-Ribosylnicotinamide:orthophosphate ribosyltransferase (EC 2.4.2.1), encoded by NZ_CP043808_1_244614_243925.
- Phosphate + Nicotinate D-ribonucleoside → H+ + Ribose 1-phosphate + Niacin in the cytosol. Nicotinate D-ribonucleoside:orthophosphate ribosyltransferase (EC 2.4.2.1), encoded by NZ_CP043808_1_244614_243925.
- Phosphate + Xanthosine → Ribose 1-phosphate + XAN in the cytosol. Xanthosine:orthophosphate ribosyltransferase (EC 2.4.2.1), encoded by NZ_CP043808_1_244614_243925.

Genes: NZ_CP043808_1_244614_243925, NZ_CP043808_1_746980_748008, NZ_CP043808_1_2293569_2292340